Tryptophan metabolism in Weissella ceti
Subsystem of KBase model GCF_000750535.1, a genome-scale metabolic model of Weissella ceti. It holds 3 reactions.
The model file names no subsystems; reactions are grouped by the subsystem or pathway that their identifiers have in BiGG, VMH, KEGG or MetaCyc, so a group may be only a fragment of its pathway.

reaction | equation | compartment | EC | gene rule | PMID
L-Kynurenine hydrolase | L-Alanine + H+ + Anthranilate => H2O + L-Kynurenine | cytosol | 3.7.1.3 | - | -
N-Formyl-L-kynurenine amidohydrolase | Formate + H+ + L-Kynurenine => H2O + N-Formylkynurenine | cytosol | 3.5.1.9 | - | -
L-tryptophan:oxygen 2,3-oxidoreductase (decyclizing) | N-Formylkynurenine => O2 + L-Tryptophan | cytosol | 1.13.11.11, 1.13.11.52 | - | -